One subsystem of Serinicoccus-marinus (paromita98/RECONSTRUCTION-OF-GENOME-SCALE-METABOLIC-MODEL), a genome-scale metabolic model of Serinicoccus marinus: 42 reactions and 6 genes.

1. Palmitoyl-CoA hydrolase, EC 3.1.2.2
   H2O + Palmitoyl-CoA => H+ + CoA + Palmitate  (cytosol)
   KEGG R01274; MetaNetX MNXR99131

2. Butyryl-[acyl-carrier protein]:malonyl-CoA C-acyltransferase(decarboxylating, oxoacyl- and enoyl-reducing), EC 2.3.1.86
   H+ + NADH + But-2-enoyl-[acyl-carrier protein] => NAD + Butyryl-ACP  (cytosol)
   Genes: NZ_CP043808_1_105929_107392 or NZ_CP043808_1_2447651_2446158 or NZ_CP043808_1_2898761_2900296
   KEGG R04429; MetaNetX MNXR108883

3. butyryl-[acyl-carrier protein]:malonyl-[acyl-carrier-protein] C-acyltransferase (decarboxylating), EC 2.3.1.180
   H+ + Butyryl-ACP + Malonyl-acyl-carrierprotein- => CO2 + 3-Oxohexanoyl-[acp] + ACP  (cytosol)
   Genes: NZ_CP043808_1_105929_107392 or NZ_CP043808_1_1947815_1948801 or NZ_CP043808_1_1949276_1950505 or NZ_CP043808_1_2447651_2446158 or NZ_CP043808_1_2898761_2900296
   KEGG R04952; MetaNetX MNXR109245

4. (3R)-3-Hydroxyhexanoyl-[acyl-carrier-protein]:NADP+ oxidoreductase, EC 2.3.1.86
   NADP + D-3-Hydroxyhexanoyl-[acp] <=> H+ + NADPH + 3-Oxohexanoyl-[acp]  (cytosol)
   Genes: NZ_CP043808_1_105929_107392 or NZ_CP043808_1_1749293_1748589 or NZ_CP043808_1_2447651_2446158 or NZ_CP043808_1_2898761_2900296
   KEGG R04953; MetaNetX MNXR94952

5. acetyl-CoA:[acyl-carrier-protein] S-acetyltransferase, EC 2.3.1.180
   Acetyl-CoA + ACP <=> CoA + Acetyl-ACP  (cytosol)
   Genes: NZ_CP043808_1_105929_107392 or NZ_CP043808_1_2447651_2446158 or NZ_CP043808_1_2898761_2900296
   KEGG R01624; MetaNetX MNXR95376

6. Acyl-[acyl-carrier-protein]:malonyl-[acyl-carrier-protein] C-acyltransferase (decarboxylating), EC 2.3.1.180
   H+ + Malonyl-acyl-carrierprotein- + Acetyl-ACP => CO2 + Acetoacetyl-ACP + ACP  (cytosol)
   Genes: NZ_CP043808_1_105929_107392 or NZ_CP043808_1_1947815_1948801 or NZ_CP043808_1_1949276_1950505 or NZ_CP043808_1_2447651_2446158 or NZ_CP043808_1_2898761_2900296
   KEGG R04355; MetaNetX MNXR100912

7. (3R)-3-Hydroxybutanoyl-[acyl-carrier protein]:NADP+ oxidoreductase, EC 2.3.1.86
   NADP + (R)-3-Hydroxybutanoyl-[acyl-carrier protein] <=> H+ + NADPH + Acetoacetyl-ACP  (cytosol)
   Genes: NZ_CP043808_1_105929_107392 or NZ_CP043808_1_1749293_1748589 or NZ_CP043808_1_2447651_2446158 or NZ_CP043808_1_2898761_2900296
   KEGG R04533; MetaNetX MNXR94951

8. Malonyl-CoA:[acyl-carrier-protein] S-malonyltransferase, EC 2.3.1.86
   Malonyl-CoA + ACP => CoA + Malonyl-acyl-carrierprotein-  (cytosol)
   Genes: NZ_CP043808_1_105929_107392 or NZ_CP043808_1_2447651_2446158 or NZ_CP043808_1_2898761_2900296
   KEGG R01626; MetaNetX MNXR101421

9. Octanoyl-[acyl-carrier protein]:malonyl-[acyl-carrier-protein] C-acyltransferase (decarboxylating), EC 2.3.1.180
   H+ + Octanoyl-ACP + Malonyl-acyl-carrierprotein- => CO2 + 3-oxodecanoyl-acp + ACP  (cytosol)
   Genes: NZ_CP043808_1_105929_107392 or NZ_CP043808_1_1947815_1948801 or NZ_CP043808_1_1949276_1950505 or NZ_CP043808_1_2447651_2446158 or NZ_CP043808_1_2898761_2900296
   KEGG R04960; MetaNetX MNXR109251

10. (3R)-3-Hydroxydecanoyl-[acyl-carrier-protein]:NADP+ oxidoreductase, EC 2.3.1.86
   H+ + NADPH + 3-oxodecanoyl-acp => NADP + (R)-3-Hydroxydecanoyl-[acyl-carrier protein]  (cytosol)
   Genes: NZ_CP043808_1_105929_107392 or NZ_CP043808_1_1749293_1748589 or NZ_CP043808_1_2447651_2446158 or NZ_CP043808_1_2898761_2900296
   KEGG R04534; MetaNetX MNXR94941

11. (3R)-3-Hydroxybutanoyl-[acyl-carrier-protein] hydro-lyase, EC 2.3.1.86
   (R)-3-Hydroxydecanoyl-[acyl-carrier protein] <=> H2O + (2E)-Decenoyl-[acp]  (cytosol)
   Genes: NZ_CP043808_1_105929_107392 or NZ_CP043808_1_2447651_2446158 or NZ_CP043808_1_2898761_2900296
   KEGG R04535; MetaNetX MNXR94876

12. Decanoyl-[acyl-carrier protein]:malonyl-CoA C-acyltransferase(decarboxylating, oxoacyl- and enoyl-reducing), EC 2.3.1.86
   H+ + NADH + (2E)-Decenoyl-[acp] => NAD + Decanoyl-ACP  (cytosol)
   Genes: NZ_CP043808_1_105929_107392 or NZ_CP043808_1_2447651_2446158 or NZ_CP043808_1_2898761_2900296
   KEGG R04961; MetaNetX MNXR109252

13. Decanoyl-[acyl-carrier protein]:malonyl-[acyl-carrier-protein] C-acyltransferase (decarboxylating), EC 2.3.1.180
   H+ + Decanoyl-ACP + Malonyl-acyl-carrierprotein- => CO2 + 3-oxododecanoyl-acp + ACP  (cytosol)
   Genes: NZ_CP043808_1_105929_107392 or NZ_CP043808_1_1947815_1948801 or NZ_CP043808_1_1949276_1950505 or NZ_CP043808_1_2447651_2446158 or NZ_CP043808_1_2898761_2900296
   KEGG R04963; MetaNetX MNXR109254

14. (3R)-3-Hydroxydodecanoyl-[acyl-carrier-protein]:NADP+ oxidoreductase, EC 2.3.1.86
   NADP + D-3-Hydroxydodecanoyl-[acp] <=> H+ + NADPH + 3-oxododecanoyl-acp  (cytosol)
   Genes: NZ_CP043808_1_105929_107392 or NZ_CP043808_1_1749293_1748589 or NZ_CP043808_1_2447651_2446158 or NZ_CP043808_1_2898761_2900296
   KEGG R04964; MetaNetX MNXR94942

15. Tetradecanoyl-[acyl-carrier protein]:malonyl-[acyl-carrier-protein] C-acyltransferase (decarboxylating), EC 2.3.1.180
   H+ + Myristoyl-ACP + Malonyl-acyl-carrierprotein- => CO2 + 3-oxohexadecanoyl-acp + ACP  (cytosol)
   Genes: NZ_CP043808_1_105929_107392 or NZ_CP043808_1_1947815_1948801 or NZ_CP043808_1_1949276_1950505 or NZ_CP043808_1_2447651_2446158 or NZ_CP043808_1_2898761_2900296
   KEGG R04968; MetaNetX MNXR109257

16. (3R)-3-Hydroxypalmitoyl-[acyl-carrier-protein]:NADP+ oxidoreductase, EC 2.3.1.86
   NADP + R-3-hydroxypalmitoyl-acyl-carrierprotein- <=> H+ + NADPH + 3-oxohexadecanoyl-acp  (cytosol)
   Genes: NZ_CP043808_1_105929_107392 or NZ_CP043808_1_1749293_1748589 or NZ_CP043808_1_2447651_2446158 or NZ_CP043808_1_2898761_2900296
   KEGG R04543; MetaNetX MNXR94946

17. dodecanoyl-[acyl-carrier-protein]:malonyl-[acyl-carrier-protein] C-acyltransferase (decarboxylating), EC 2.3.1.180
   H+ + Dodecanoyl-ACP + Malonyl-acyl-carrierprotein- => CO2 + 3-oxotetradecanoyl-acp + ACP  (cytosol)
   Genes: NZ_CP043808_1_105929_107392 or NZ_CP043808_1_1947815_1948801 or NZ_CP043808_1_1949276_1950505 or NZ_CP043808_1_2447651_2446158 or NZ_CP043808_1_2898761_2900296
   KEGG R04726; MetaNetX MNXR109082

18. (3R)-3-Hydroxytetradecanoyl-[acyl-carrier-protein]:NADP+ oxidoreductase, EC 2.3.1.86
   NADP + HMA <=> H+ + NADPH + 3-oxotetradecanoyl-acp  (cytosol)
   Genes: NZ_CP043808_1_105929_107392 or NZ_CP043808_1_1749293_1748589 or NZ_CP043808_1_2447651_2446158 or NZ_CP043808_1_2898761_2900296
   KEGG R04566; MetaNetX MNXR94944

19. hexanoyl-[acyl-carrier protein]:malonyl-[acyl-carrier-protein] C-acyltransferase (decarboxylating), EC 2.3.1.180
   H+ + Hexanoyl-ACP + Malonyl-acyl-carrierprotein- => CO2 + 3-oxooctanoyl-acp + ACP  (cytosol)
   Genes: NZ_CP043808_1_105929_107392 or NZ_CP043808_1_1947815_1948801 or NZ_CP043808_1_1949276_1950505 or NZ_CP043808_1_2447651_2446158 or NZ_CP043808_1_2898761_2900296
   KEGG R04957; MetaNetX MNXR109248

20. (3R)-3-Hydroxyoctanoyl-[acyl-carrier-protein]:NADP+ oxidoreductase, EC 2.3.1.86
   NADP + (R)-3-Hydroxyoctanoyl-[acyl-carrier protein] <=> H+ + NADPH + 3-oxooctanoyl-acp  (cytosol)
   Genes: NZ_CP043808_1_105929_107392 or NZ_CP043808_1_1749293_1748589 or NZ_CP043808_1_2447651_2446158 or NZ_CP043808_1_2898761_2900296
   KEGG R04536; MetaNetX MNXR94953

21. Dodecanoyl-[acyl-carrier protein]:malonyl-CoA C-acyltransferase(decarboxylating, oxoacyl- and enoyl-reducing), EC 2.3.1.86
   H+ + NADH + (2E)-Dodecenoyl-[acp] => NAD + Dodecanoyl-ACP  (cytosol)
   Genes: NZ_CP043808_1_105929_107392 or NZ_CP043808_1_2447651_2446158 or NZ_CP043808_1_2898761_2900296
   KEGG R04724; MetaNetX MNXR109080

22. (3R)-3-Hydroxybutanoyl-[acyl-carrier-protein] hydro-lyase, EC 2.3.1.86
   D-3-Hydroxyhexanoyl-[acp] <=> H2O + (2E)-Hexenoyl-[acp]  (cytosol)
   Genes: NZ_CP043808_1_105929_107392 or NZ_CP043808_1_2447651_2446158 or NZ_CP043808_1_2898761_2900296
   KEGG R04954; MetaNetX MNXR94887

23. Hexanoyl-[acyl-carrier protein]:malonyl-CoA C-acyltransferase(decarboxylating, oxoacyl- and enoyl-reducing), EC 2.3.1.86
   H+ + NADH + (2E)-Hexenoyl-[acp] => NAD + Hexanoyl-ACP  (cytosol)
   Genes: NZ_CP043808_1_105929_107392 or NZ_CP043808_1_2447651_2446158 or NZ_CP043808_1_2898761_2900296
   KEGG R04955; MetaNetX MNXR109246

24. (3R)-3-Hydroxypalmitoyl-[acyl-carrier-protein] hydro-lyase, EC 2.3.1.86
   R-3-hydroxypalmitoyl-acyl-carrierprotein- <=> H2O + (2E)-Hexadecenoyl-[acp]  (cytosol)
   Genes: NZ_CP043808_1_105929_107392 or NZ_CP043808_1_2447651_2446158 or NZ_CP043808_1_2898761_2900296
   KEGG R04544; MetaNetX MNXR94881

25. Hexadecanoyl-[acyl-carrier protein]:malonyl-CoA C-acyltransferase(decarboxylating, oxoacyl- and enoyl-reducing), EC 2.3.1.86
   H+ + NADH + (2E)-Hexadecenoyl-[acp] => NAD + hexadecanoyl-acp  (cytosol)
   Genes: NZ_CP043808_1_105929_107392 or NZ_CP043808_1_2447651_2446158 or NZ_CP043808_1_2898761_2900296
   KEGG R04969; MetaNetX MNXR109258

26. (3R)-3-Hydroxybutanoyl-[acyl-carrier-protein] hydro-lyase, EC 2.3.1.86
   (R)-3-Hydroxyoctanoyl-[acyl-carrier protein] => H2O + (2E)-Octenoyl-[acp]  (cytosol)
   Genes: NZ_CP043808_1_105929_107392 or NZ_CP043808_1_2447651_2446158 or NZ_CP043808_1_2898761_2900296
   KEGG R04537; MetaNetX MNXR94888

27. Octanoyl-[acyl-carrier protein]:malonyl-CoA C-acyltransferase(decarboxylating, oxoacyl- and enoyl-reducing), EC 2.3.1.86
   H+ + NADH + (2E)-Octenoyl-[acp] => NAD + Octanoyl-ACP  (cytosol)
   Genes: NZ_CP043808_1_105929_107392 or NZ_CP043808_1_2447651_2446158 or NZ_CP043808_1_2898761_2900296
   KEGG R04958; MetaNetX MNXR109249

28. (3R)-3-Hydroxypalmitoyl-[acyl-carrier-protein] hydro-lyase, EC 2.3.1.86
   HMA <=> H2O + (2E)-Tetradecenoyl-[acp]  (cytosol)
   Genes: NZ_CP043808_1_105929_107392 or NZ_CP043808_1_2447651_2446158 or NZ_CP043808_1_2898761_2900296
   KEGG R04568; MetaNetX MNXR94879

29. Tetradecanoyl-[acyl-carrier protein]:malonyl-CoA C-acyltransferase(decarboxylating, oxoacyl- and enoyl-reducing), EC 2.3.1.86
   H+ + NADH + (2E)-Tetradecenoyl-[acp] => NAD + Myristoyl-ACP  (cytosol)
   Genes: NZ_CP043808_1_105929_107392 or NZ_CP043808_1_2447651_2446158 or NZ_CP043808_1_2898761_2900296
   KEGG R04966; MetaNetX MNXR109255

30. decanoyl-CoA hydrolase, EC 3.1.2.2
   H2O + Decanoyl-CoA => H+ + CoA + Decanoate  (cytosol)
   MetaNetX MNXR122908

31. lauroyl-CoA hydrolase, EC 3.1.2.2
   H2O + Lauroyl-CoA => H+ + CoA + ddca  (cytosol)
   MetaNetX MNXR122907

32. myristoyl-CoA hydrolase, EC 3.1.2.2
   H2O + Myristoyl-CoA => H+ + CoA + Myristic acid  (cytosol)
   MetaNetX MNXR122906

33. Stearoyl-CoA hydrolase, EC 3.1.2.2
   H2O + strcoa => H+ + CoA + ocdca  (cytosol)
   KEGG R08174; MetaNetX MNXR99133

34. Icosanoyl-CoA hydrolase, EC 3.1.2.2
   H2O + Icosanoyl-CoA => 2 H+ + CoA + Arachidic acid  (cytosol)
   KEGG R08175; MetaNetX MNXR111749

35. Oleoyl-CoA hydrolase, EC 3.1.2.2
   H2O + Oleoyl-CoA => H+ + CoA + Oleate  (cytosol)
   KEGG R08176; MetaNetX MNXR111750

36. Linoleoyl-CoA hydrolase, EC 3.1.2.2
   H2O + Linoleoyl-CoA => 2 H+ + CoA + Linoleate  (cytosol)
   KEGG R08177; MetaNetX MNXR99136

37. rxn11713, EC 3.1.2.2
   H2O + alpha-Linolenoyl-CoA => 2 H+ + CoA + Linolenate  (cytosol)
   KEGG R08178; MetaNetX MNXR99138

38. rxn11714, EC 3.1.2.2
   H2O + (5Z,8Z,11Z,14Z,17Z)-Icosapentaenoyl-CoA => 2 H+ + CoA + Eicosapentaenoic acid  (cytosol)
   KEGG R08179; MetaNetX MNXR111751

39. rxn11715, EC 3.1.2.2
   H2O + (4Z,7Z,10Z,13Z,16Z,19Z)-Docosahexaenoyl-CoA => 2 H+ + CoA + Docosahexaenoic acid  (cytosol)
   KEGG R08180; MetaNetX MNXR111752

40. rxn11716, EC 3.1.2.2
   H2O + gamma-Linolenoyl-CoA => 2 H+ + CoA + Gamolenic acid  (cytosol)
   KEGG R08181; MetaNetX MNXR111753

41. rxn11717, EC 3.1.2.2
   H2O + 8,11,14-Icosatrienoyl-CoA => 2 H+ + CoA + 8,11,14-Icosatrienoate  (cytosol)
   KEGG R08182; MetaNetX MNXR111754

42. rxn11718, EC 3.1.2.2
   H2O + Arachidonyl-CoA => 2 H+ + CoA + Arachidonate  (cytosol)
   KEGG R08183; MetaNetX MNXR111755

Genes: NZ_CP043808_1_105929_107392, NZ_CP043808_1_2447651_2446158, NZ_CP043808_1_2898761_2900296, NZ_CP043808_1_1749293_1748589, NZ_CP043808_1_1947815_1948801, NZ_CP043808_1_1949276_1950505

Subsystem: stearate biosynthesis III (fungi)